Path2Models BMID000000141943: Vitamin B6 metabolism
Organism: Nitrobacter winogradskyi (strain Nb-255 / ATCC 25391)
15 reactions and 14 genes.
The model assigns no subsystems; reactions are grouped by the KEGG pathway of their KEGG reaction, so a group may be only a fragment of its pathway. Arrows are two-way because the pipeline did not curate directions.

reaction | equation | compartment | EC | gene rule | PMID
MNXR4532_i: Pyridoxamine-5'-phosphate:oxygen oxidoreductase (deaminating) | H2O + pyridoxamine 5'-phosphate(1-) + dioxygen ⇌ NH4(+) + pyridoxal 5'-phosphate + hydrogen peroxide | intracellular | 1.4.3.5 | Nwi_0622 or MetaCyc_GJEG_355_MONOMER or MetaCyc_GJEG_2720_MONOMER or MetaCyc_GJEG_3087_MONOMER or MetaCyc_GJEG_640_MONOMER | -
MNXR14875_i: Pyridoxamine:oxygen oxidoreductase (deaminating) | H2O + dioxygen + pyridoxaminium(1+) ⇌ NH4(+) + hydrogen peroxide + pyridoxal | intracellular | 1.4.3.5 | Nwi_0622 | -
MNXR4540_i: Pyridoxine:oxygen oxidoreductase (deaminating) | dioxygen + pyridoxine ⇌ hydrogen peroxide + pyridoxal | intracellular | 1.1.3.12, 1.4.3.5 | Nwi_0622 | -
MNXR6914_i: Pyridoxine:NADP+ 4-oxidoreductase | H(+) + pyridoxal + NADPH ⇌ pyridoxine + NADP(+) | intracellular | 1.1.1.65 | Nwi_0622 | -
MNXR4539_i: ATP:pyridoxine 5'-phosphotransferase | H(+) + pyridoxine 5'-phosphate(2-) + ADP ⇌ ATP + pyridoxine | intracellular | 2.7.1.-, 2.7.1.35 | - | -
MNXR4538_i: ATP:pyridoxal 5'-phosphotransferase | H(+) + pyridoxal 5'-phosphate + ADP ⇌ ATP + pyridoxal | intracellular | 2.7.1.35 | - | -
MNXR4138_i: Pyridoxine 5-phosphate:oxygen oxidoreductase | dioxygen + pyridoxine 5'-phosphate(2-) ⇌ pyridoxal 5'-phosphate + hydrogen peroxide | intracellular | 1.4.3.5 | Nwi_0622 or MetaCyc_GJEG_640_MONOMER | -
MNXR8716_i: pyridoxine 5'-phosphate synthase | H(+) + 2 H2O + pyridoxine 5'-phosphate(2-) + phosphate ⇌ 3-ammonio-2-oxopropyl phosphate(1-) + 1-deoxy-D-xylulose 5-phosphate(2-) | intracellular | 2.6.99.2 | Nwi_1921 or MetaCyc_GJEG_1959_MONOMER | -
MNXR60406_i: R07406 | 2 H(+) + (2S)-2-amino-3-oxo-4-(phosphonatooxy)butanoate ⇌ 3-ammonio-2-oxopropyl phosphate(1-) + CO(2) | intracellular | 1.1.1.262 | - | -
MNXR4534_i: ATP:pyridoxal 5'-phosphotransferase | H(+) + pyridoxamine 5'-phosphate(1-) + ADP ⇌ ATP + pyridoxaminium(1+) | intracellular | 2.7.1.35 | - | -
MNXR239_i: O-Phospho-4-hydroxy-L-threonine phospho-lyase (adding water) | H2O + 4-(phosphonooxy)-L-threonine ⇌ 4-hydroxy-L-threonine + phosphate | intracellular | 4.2.3.1 | Nwi_0229 | -
MNXR56517_i: NAD-dependent threonine 4-phosphate dehydrogenase | 2 H(+) + NADH(2-) + (2S)-2-amino-3-oxo-4-(phosphonatooxy)butanoate ⇌ 4-(phosphonooxy)-L-threonine + NAD(+) | intracellular | 1.1.1.262 | Nwi_1681 or MetaCyc_GJEG_1712_MONOMER | -
MNXR4160_i: 4-phospho-D-erythronate:NAD+ 2-oxidoreductase | H(+) + NADH(2-) + (R)-3-hydroxy-2-oxo-4-(phosphonatoooxy)butanoate ⇌ 4-O-phosphonato-D-erythronate(3-) + NAD(+) | intracellular | 1.1.1.290 | MetaCyc_GJEG_3020_MONOMER | -
MNXR1822_i: D-erythrose 4-phosphate:NAD+ oxidoreductase | H2O + D-erythrose 4-phosphate(2-) + NAD(+) ⇌ 2 H(+) + NADH(2-) + 4-O-phosphonato-D-erythronate(3-) | intracellular | 1.2.1.72 | MetaCyc_GJEG_2785_MONOMER | -
MNXR32039_i: O-Phospho-4-hydroxy-L-threonine:2-oxoglutarate aminotransferase | 2-oxoglutarate + 4-(phosphonooxy)-L-threonine ⇌ (R)-3-hydroxy-2-oxo-4-(phosphonatoooxy)butanoate + L-glutamate | intracellular | 2.6.1.52 | Nwi_2969 or MetaCyc_GJEG_3021_MONOMER | -